One subsystem of iNJ661 (opencobra/m_model_collection), a genome-scale metabolic model of Mycobacterium tuberculosis H37Rv: 57 reactions and 21 genes.
The model file names no subsystems; reactions are grouped by the subsystem or pathway that their identifiers have in BiGG, VMH, KEGG or MetaCyc, so a group may be only a fragment of its pathway.

1. Palmitoyl-CoA desaturase (n-C16:0CoA -> n-C16:1CoA), EC 1.14.19.1
   O2 + Palmitoyl-CoA (n-C16:0CoA) + H+ + Nicotinamide adenine dinucleotide phosphate - reduced => 2 H2O + Hexadecenoyl-CoA (n-C16:1CoA) + Nicotinamide adenine dinucleotide phosphate  (cytosol)
   Genes: desA3 [Rv3229c]

2. stearoyl-CoA desaturase (n-C18:0CoA -> n-C18:1CoA), EC 1.14.19.1
   O2 + Nicotinamide adenine dinucleotide phosphate - reduced + H+ + Stearoyl-CoA (n-C18:0CoA) => 2 H2O + Octadecenoyl-CoA (n-C18:1CoA) + Nicotinamide adenine dinucleotide phosphate  (cytosol)
   Genes: desA2 [Rv1094] or desA1 [Rv0824c]

3. Glycolipid 1,6-alpha-D-mannosyltransferase
   GDP-D-mannose + phosphatidyl 1D myo inositol (C16:0, C19:0) => phosphatidylinositol mannoside (tuberculosis) + H+ + GDP  (cytosol)
   Genes: pimA [Rv2610c]

4. Glycolipid 16-alpha-D-mannosyltransferase
   GDP-D-mannose + phosphatidylinositol mannoside (tuberculosis) => H+ + GDP + phosphatidylinositol mannoside di-mannose (tuberculosis)  (cytosol)

5. Glycolipid 16-alpha-D-mannosyltransferase
   GDP-D-mannose + phosphatidylinositol mannoside di-mannose (tuberculosis) => H+ + GDP + phosphatidylinositol mannoside tri-mannose (tuberculosis)  (cytosol)

6. Glycolipid 16-alpha-D-mannosyltransferase
   GDP-D-mannose + phosphatidylinositol mannoside tri-mannose (tuberculosis) => H+ + phosphatidylinositol mannoside tetra-mannose (tuberculosis) + GDP  (cytosol)

7. Glycolipid 16-alpha-D-mannosyltransferase
   GDP-D-mannose + phosphatidylinositol mannoside tetra-mannose (tuberculosis) => H+ + phosphatidylinositol mannoside penta-mannose (tuberculosis) + GDP  (cytosol)

8. Glycolipid 16-alpha-D-mannosyltransferase
   GDP-D-mannose + phosphatidylinositol mannoside penta-mannose (tuberculosis) => phosphatidylinositol mannoside hexa-mannose (tuberculosis) + H+ + GDP  (cytosol)

9. mannosyl acyl transferase
   Palmitoyl-CoA (n-C16:0CoA) + phosphatidylinositol mannoside di-mannose (tuberculosis) => acyl phosphatidylinositol mannoside di-mannose (tuberculosis) + Coenzyme A  (cytosol)
   Genes: Rv2611c

10. Glycolipid 16-alpha-D-mannosyltransferase
   acyl phosphatidylinositol mannoside di-mannose (tuberculosis) + (E,E,E,E,E,E,E,Z,Z) decaprenyl mannose phosphate => (E,E,E,E,E,E,E,Z,Z) decaprenyl phosphate + acyl phosphatidylinositol mannoside tri-mannose (tuberculosis) + H+  (cytosol)

11. Glycolipid 16-alpha-D-mannosyltransferase
   acyl phosphatidylinositol mannoside tri-mannose (tuberculosis) + (E,E,E,E,E,E,E,Z,Z) decaprenyl mannose phosphate => (E,E,E,E,E,E,E,Z,Z) decaprenyl phosphate + acyl phosphatidylinositol mannoside tetra-mannose (tuberculosis) + H+  (cytosol)

12. mannosyl acyl transferase
   acyl phosphatidylinositol mannoside di-mannose (tuberculosis) + Palmitoyl-CoA (n-C16:0CoA) => Coenzyme A + di-acyl phosphatidylinositol mannoside di-mannose (tuberculosis)  (cytosol)

13. mannosyl acyl transferase
   phosphatidylinositol mannoside (tuberculosis) + Palmitoyl-CoA (n-C16:0CoA) => Coenzyme A + acyl phosphatidylinositol mannoside (tuberculosis)  (cytosol)
   Genes: Rv2611c

14. hexa-arabinofuranoside synthesis
   5 decaprenylphosphoryl-beta-D-arabinofuranose + D-Arabinose => 5 (E,E,E,E,E,E,E,Z,Z) decaprenyl phosphate + hexa arabinofuranoside  (cytosol)

15. Malonyl-CoA Decarboxylase cytoplasmic, EC 4.1.1.9
   Malonyl-CoA + H+ => Acetyl-CoA + CO2  (cytosol)
   Genes: mbtK [Rv1347c]

16. fatty acid synthase (n-C8:0), lumped reaction, EC 2.3.1.85
   Acetyl-CoA + 3 Malonyl-CoA + 6 Nicotinamide adenine dinucleotide phosphate - reduced + 8 H+ => 2 H2O + 3 CO2 + 6 Nicotinamide adenine dinucleotide phosphate + 4 Coenzyme A + octanoate (n-C8:0)  (cytosol)
   Genes: fabG2 [Rv1350] and pks15 [Rv2947c] and inhA [Rv1484] and fas [Rv2524c]

17. fatty acid synthase (n-C10:0), EC 2.3.1.85
   octanoate (n-C8:0) + 2 Nicotinamide adenine dinucleotide phosphate - reduced + 3 H+ + Malonyl-CoA => H2O + CO2 + 2 Nicotinamide adenine dinucleotide phosphate + Coenzyme A + Decanoate (n-C10:0)  (cytosol)
   Genes: fabG2 [Rv1350] and pks15 [Rv2947c] and inhA [Rv1484] and fas [Rv2524c]

18. fatty acid synthase (n-C12:0), EC 2.3.1.85
   Malonyl-CoA + 2 Nicotinamide adenine dinucleotide phosphate - reduced + 3 H+ + Decanoate (n-C10:0) => H2O + CO2 + Dodecanoate (n-C12:0) + 2 Nicotinamide adenine dinucleotide phosphate + Coenzyme A  (cytosol)
   Genes: fabG2 [Rv1350] and pks15 [Rv2947c] and inhA [Rv1484] and fas [Rv2524c]

19. fatty acid synthase (n-C14:0), EC 2.3.1.85
   Malonyl-CoA + 2 Nicotinamide adenine dinucleotide phosphate - reduced + 3 H+ + Dodecanoate (n-C12:0) => H2O + CO2 + tetradecanoate (n-C14:0) + 2 Nicotinamide adenine dinucleotide phosphate + Coenzyme A  (cytosol)
   Genes: fabH [Rv0533c] or (fabG2 [Rv1350] and pks15 [Rv2947c] and inhA [Rv1484] and fas [Rv2524c])

20. Fatty acid oxidation (tetradecanoate)
   6 Nicotinamide adenine dinucleotide + 6 Flavin adenine dinucleotide oxidized + 6 H2O + tetradecanoate (n-C14:0) + ATP + 7 Coenzyme A => Diphosphate + 6 Nicotinamide adenine dinucleotide - reduced + 7 Acetyl-CoA + 6 Flavin adenine dinucleotide reduced + 6 H+ + AMP  (cytosol)
   Genes: fadA4 [Rv1323] and fadB2 [Rv0468] and fadB [Rv0860] and Rv0859

21. fatty acid synthase (n-C16:0), EC 2.3.1.85
   3 H+ + 2 Nicotinamide adenine dinucleotide phosphate - reduced + tetradecanoate (n-C14:0) + Malonyl-CoA => H2O + CO2 + Hexadecanoate (n-C16:0) + 2 Nicotinamide adenine dinucleotide phosphate + Coenzyme A  (cytosol)
   Genes: fabG2 [Rv1350] and pks15 [Rv2947c] and inhA [Rv1484] and fas [Rv2524c]

22. Fatty acid oxidation (n-C16:0)
   ATP + 7 Flavin adenine dinucleotide oxidized + 7 H2O + Hexadecanoate (n-C16:0) + 7 Nicotinamide adenine dinucleotide + 8 Coenzyme A => Diphosphate + 7 Nicotinamide adenine dinucleotide - reduced + 8 Acetyl-CoA + 7 Flavin adenine dinucleotide reduced + 7 H+ + AMP  (cytosol)
   Genes: fadA4 [Rv1323] and fadB2 [Rv0468] and fadB [Rv0860] and Rv0859

23. fatty acid synthase (n-C18:0), EC 2.3.1.85
   Malonyl-CoA + 2 Nicotinamide adenine dinucleotide phosphate - reduced + 3 H+ + Hexadecanoate (n-C16:0) => H2O + CO2 + 2 Nicotinamide adenine dinucleotide phosphate + Coenzyme A + octadecanoate (n-C18:0)  (cytosol)
   Genes: fabG2 [Rv1350] and pks15 [Rv2947c] and inhA [Rv1484] and fas [Rv2524c]

24. Fatty acid oxidation (octadecanoate)
   8 Nicotinamide adenine dinucleotide + octadecanoate (n-C18:0) + 8 Flavin adenine dinucleotide oxidized + 8 H2O + ATP + 9 Coenzyme A => Diphosphate + 8 Nicotinamide adenine dinucleotide - reduced + 9 Acetyl-CoA + 8 Flavin adenine dinucleotide reduced + 8 H+ + AMP  (cytosol)
   Genes: fadA4 [Rv1323] and fadB2 [Rv0468] and fadB [Rv0860] and Rv0859

25. fatty acid synthase (n-C20:0)
   octadecanoate (n-C18:0) + 2 Nicotinamide adenine dinucleotide phosphate - reduced + 3 H+ + Malonyl-CoA => H2O + CO2 + Arachidic acid + 2 Nicotinamide adenine dinucleotide phosphate + Coenzyme A  (cytosol)
   Genes: fabG2 [Rv1350] and pks15 [Rv2947c] and inhA [Rv1484] and fas [Rv2524c]

26. fatty acid synthase (n-C24:0), lumped reaction
   octadecanoate (n-C18:0) + 6 Nicotinamide adenine dinucleotide phosphate - reduced + 9 H+ + 3 Malonyl-CoA => 3 H2O + 3 CO2 + 6 Nicotinamide adenine dinucleotide phosphate + 3 Coenzyme A + tetracosanoate (n-C24:0)  (cytosol)
   Genes: fabG2 [Rv1350] and pks15 [Rv2947c] and inhA [Rv1484] and fas [Rv2524c]

27. fatty acid synthase (n-C26:0)
   Malonyl-CoA + 2 Nicotinamide adenine dinucleotide phosphate - reduced + 3 H+ + tetracosanoate (n-C24:0) => H2O + CO2 + hexacosanoate (n-C26:0) + 2 Nicotinamide adenine dinucleotide phosphate + Coenzyme A  (cytosol)
   Genes: fabG2 [Rv1350] and pks15 [Rv2947c] and inhA [Rv1484] and fas [Rv2524c]

28. Hexanoic Acid CoA Ligase
   H+ + hexacosanoate (n-C26:0) + Coenzyme A => Hexacosanoyl-CoA (n-C26:0CoA) + H2O  (cytosol)
   Genes: accD5 [Rv3280]

29. Acyl-CoA Carboxylase
   Hexacosanoyl-CoA (n-C26:0CoA) + CO2 => H2O + carboxy hexacosanoyl-CoA  (cytosol)
   Genes: accD5 [Rv3280]

30. fatty acid synthase - methyl-arachidic acid
   octadecanoate (n-C18:0) + 2 Nicotinamide adenine dinucleotide phosphate - reduced + 3 H+ + (S)-Methylmalonyl-CoA => H2O + CO2 + methyl arachidic acid + 2 Nicotinamide adenine dinucleotide phosphate + Coenzyme A  (cytosol)
   Genes: pks17 [Rv1663] and pks8 [Rv1662]

31. fatty acid synthase - di-methyl-behenic acid
   methyl arachidic acid + 2 Nicotinamide adenine dinucleotide phosphate - reduced + 3 H+ + (S)-Methylmalonyl-CoA => H2O + CO2 + di-methyl behenic acid + 2 Nicotinamide adenine dinucleotide phosphate + Coenzyme A  (cytosol)
   Genes: mas [Rv2940c]

32. fatty acid synthase - tri-methyl-lignoceric acid
   di-methyl behenic acid + 2 Nicotinamide adenine dinucleotide phosphate - reduced + 3 H+ + (S)-Methylmalonyl-CoA => H2O + CO2 + tri-methyl lignoceric acid + 2 Nicotinamide adenine dinucleotide phosphate + Coenzyme A  (cytosol)
   Genes: mas [Rv2940c]

33. penta-acyl trehalose synthesis
   octadecanoate (n-C18:0) + Trehalose + 4 tri-methyl lignoceric acid + 5 H+ => 5 H2O + penta-acyl trehalose  (cytosol)

34. fatty acid synthase (n-C18:1)
   O2 + Malonyl-CoA + 3 Nicotinamide adenine dinucleotide phosphate - reduced + 4 H+ + Hexadecanoate (n-C16:0) => 3 H2O + CO2 + octadecenoate (n-C18:1) + 3 Nicotinamide adenine dinucleotide phosphate + Coenzyme A  (cytosol)
   Genes: fabG2 [Rv1350] and pks15 [Rv2947c] and inhA [Rv1484] and fas [Rv2524c]

35. Fatty acid oxidation (octadecenoate)
   ATP + octadecenoate (n-C18:1) + 7 Flavin adenine dinucleotide oxidized + 8 H2O + 8 Nicotinamide adenine dinucleotide + 9 Coenzyme A => Diphosphate + 8 Nicotinamide adenine dinucleotide - reduced + 9 Acetyl-CoA + 7 Flavin adenine dinucleotide reduced + 8 H+ + AMP  (cytosol)
   Genes: fadA4 [Rv1323] and fadB2 [Rv0468] and fadB [Rv0860] and Rv0859

36. fatty acid synthase (n-C16:1)
   O2 + Malonyl-CoA + 3 Nicotinamide adenine dinucleotide phosphate - reduced + tetradecanoate (n-C14:0) + 4 H+ => 3 H2O + CO2 + Hexadecenoate (n-C16:1) + 3 Nicotinamide adenine dinucleotide phosphate + Coenzyme A  (cytosol)
   Genes: fabG2 [Rv1350] and pks15 [Rv2947c] and inhA [Rv1484] and fas [Rv2524c]

37. Fatty acid oxidation (n-C16:1)
   ATP + 6 Flavin adenine dinucleotide oxidized + Hexadecenoate (n-C16:1) + 7 H2O + 7 Nicotinamide adenine dinucleotide + 8 Coenzyme A => Diphosphate + 7 Nicotinamide adenine dinucleotide - reduced + 8 Acetyl-CoA + 6 Flavin adenine dinucleotide reduced + 7 H+ + AMP  (cytosol)
   Genes: fadA4 [Rv1323] and fadB2 [Rv0468] and fadB [Rv0860] and Rv0859

38. fatty acid synthase - tuberculostearic acid
   octanoate (n-C8:0) + 10 Nicotinamide adenine dinucleotide phosphate - reduced + 15 H+ + (S)-Methylmalonyl-CoA + 4 Malonyl-CoA => 5 H2O + 5 CO2 + 10 Nicotinamide adenine dinucleotide phosphate + 5 Coenzyme A + 10-methylstearic acid  (cytosol)
   Genes: pks17 [Rv1663] and pks8 [Rv1662]

39. acyl-[acyl-carrier-protein] synthetase  (tuberculostearic acid)
   acyl carrier protein + ATP + 10-methylstearic acid => Diphosphate + 10methyl stearyoyl-ACP + AMP  (cytosol)
   Genes: Rv3815c

40. mycolic acid conglomeration flux
   mycolate (2 cyclopropanated rings) => mycolate compounds (all)  (cytosol)

41. mycolic acid conglomeration flux
   methoxy mycolate (2 cyclopropanated rings) => mycolate compounds (all)  (cytosol)

42. mycolic acid conglomeration flux
   keto mycolate (2 cyclopropanated rings) => mycolate compounds (all)  (cytosol)

43. mycolic acid conglomeration flux
   methoxy mycolate (1 cyclopropanated ring) => mycolate compounds (all)  (cytosol)

44. mycolic acid conglomeration flux
   keto mycolate (1 cyclopropanated rings) => mycolate compounds (all)  (cytosol)

45. transacylase
   phenol palmitic coenzyme A + acyl carrier protein <=> phenol palmitic acid ACP + Coenzyme A  (cytosol)

46. phospholipase C
   H2O + phosphatidyl 1D myo inositol => 1D-myo-Inositol 1-phosphate + H+ + 1,2-Diacyl-sn-glycerol (dihexadecanoyl, n-C16:0)  (cytosol)
   Genes: Rv1755c

47. Phospholipase A1 (phosphatidylethanolamine, n-C16:0), EC 3.1.1.32
   H2O + phosphatidylethanolamine (dihexadecanoyl, n-C16:0) => 2-Acyl-sn-glycero-3-phosphoethanolamine (n-C16:0) + Hexadecanoate (n-C16:0) + H+  (cytosol)

48. Phospholipase A1 (phosphatidylethanolamine, n-C18:0), EC 3.1.1.32
   H2O + phosphatidylethanolamine (dioctadecanoyl, n-C18:0) => octadecanoate (n-C18:0) + H+ + 2-Acyl-sn-glycero-3-phosphoethanolamine (n-C18:0)  (cytosol)

49. tetra-arabinofuranoside synthesis
   3 decaprenylphosphoryl-beta-D-arabinofuranose + D-Arabinose => 3 (E,E,E,E,E,E,E,Z,Z) decaprenyl phosphate + tetra-arabinofuranoside  (cytosol)

50. trehalose dimycolate synthesis
   Trehalose + mycolate (2 cyclopropanated rings) + 2 H+ + methoxy mycolate (2 cyclopropanated rings) => 2 H2O + trehalose dimycolate (alpha mycolate + methoxymycolate)  (cytosol)

51. trehalose dimycolate synthesis
   Trehalose + trehalose dimycolate (alpha mycolate + methoxymycolate) + trehalose dimycolate (alpha mycolate + methoxymycolate) => 2 H2O + tetramycolyl hexaarabinoside (tdm1 + tdm2 +tre) (Mtb)  (cytosol)

52. trehalose dimycolate synthesis
   trehalose dimycolate (alpha mycolate + ketomycolate) + trehalose dimycolate (alpha mycolate + methoxymycolate) + Trehalose => 2 H2O + tetramycolyl hexaarabinoside (tdm1 + tdm3 + tre) (Mtb)  (cytosol)

53. trehalose dimycolate synthesis
   trehalose dimycolate (alpha mycolate + methoxymycolate) + Trehalose + trehalose dimycolate (alpha mycolate + methoxymycolate) => 2 H2O + tetramycolyl hexaarabinoside (tdm1 + tdm4 + tre) (Mtb)  (cytosol)

54. trehalose dimycolate synthesis
   mycolate (2 cyclopropanated rings) + 2 H+ + Trehalose + methoxy mycolate (1 cyclopropanated ring) => 2 H2O + trehalose dimycolate (alpha mycolate + methoxymycolate)  (cytosol)

55. trehalose dimycolate synthesis
   trehalose dimycolate (alpha mycolate + ketomycolate) + trehalose dimycolate (alpha mycolate + methoxymycolate) + Trehalose => 2 H2O + tetramycolyl hexaarabinoside (tdm2 + tdm3 + tre) (Mtb)  (cytosol)

56. trehalose dimycolate synthesis
   mycolate (2 cyclopropanated rings) + 2 H+ + keto mycolate (1 cyclopropanated rings) + Trehalose => 2 H2O + trehalose dimycolate (alpha mycolate + ketomycolate)  (cytosol)

57. trehalose dimycolate synthesis
   keto mycolate (2 cyclopropanated rings) + mycolate (2 cyclopropanated rings) + 2 H+ + Trehalose => 2 H2O + trehalose dimycolate (alpha mycolate + methoxymycolate)  (cytosol)

Genes: Rv3815c, accD5, desA3, desA2, desA1, fadA4, fadB2, fadB, Rv0859, fabG2, pks15, inhA, fas, fabH, pks17, pks8, mas, pimA, Rv2611c, mbtK, Rv1755c

Subsystem: Fatty Acid Metabolism